Path2Models BMID000000141483: Cyanoamino acid metabolism
Organism: Streptococcus pyogenes serotype M12 (strain MGAS2096)
8 reactions and 9 genes.
The model assigns no subsystems; reactions are grouped by the KEGG pathway of their KEGG reaction, so a group may be only a fragment of its pathway. Arrows are two-way because the pipeline did not curate directions.

- (6R)-5,10-methylenetetrahydrofolate + H2O + glycine <-> L-serine + (6S)-5,6,7,8-tetrahydrofolate in the intracellular. 5,10-Methylenetetrahydrofolate:glycine hydroxymethyltransferase (EC 2.1.2.1), encoded by MGAS2096_Spy0941 or MetaCyc_GH2N_997_MONOMER. KEGG R00945.
- H2O + linamarin <-> beta-D-glucose + 2-hydroxy-2-methylpropanenitrile in the intracellular. RXN-5341.c (EC 3.2.1.21), encoded by MGAS2096_Spy1333 or MetaCyc_GH2N_1142_MONOMER or MetaCyc_GH2N_1390_MONOMER. KEGG R10040.
- beta-D-glucose + (2R)-2-hydroxy-2-methylbutanenitrile <-> lotaustralin + H2O in the intracellular. RXN-9674.c (EC 3.2.1.21), encoded by MGAS2096_Spy1333 or MetaCyc_GH2N_1142_MONOMER or MetaCyc_GH2N_1390_MONOMER. KEGG R10039.
- H2O + dhurrin <-> beta-D-glucose + (S)-4-hydroxymandelonitrile in the intracellular. RXN-9588.c (EC 3.2.1.-, 3.2.1.21), encoded by MGAS2096_Spy1333. KEGG R10035.
- H2O + (R)-amygdalin <-> (R)-prunasin + D-glucopyranose in the intracellular. amygdalin beta-glucosidase (EC 3.2.1.117, 3.2.1.21), encoded by MGAS2096_Spy1333. KEGG R02985.
- H2O + (R)-prunasin <-> mandelonitrile + D-glucopyranose in the intracellular. (R)-Prunasin beta-D-glucohydrolase (EC 3.2.1.118, 3.2.1.21), encoded by MGAS2096_Spy1333. KEGG R02558.
- H(+) + diphosphate(3-) + AMP + L-asparagine zwitterion <-> NH4(+) + ATP + L-aspartate(1-) in the intracellular. L-aspartate:ammonia ligase (AMP-forming) (EC 6.3.1.1, 6.3.5.4), encoded by MGAS2096_Spy1288 or MGAS2096_Spy1543 or MetaCyc_GH2N_1344_MONOMER. KEGG R00483.
- NH4(+) + L-aspartate(1-) <-> L-asparagine zwitterion + H2O in the intracellular. L-Asparagine amidohydrolase (EC 3.5.1.1, 3.5.1.38, 3.5.5.4), encoded by MGAS2096_Spy1543 or MGAS2096_Spy1288 or MetaCyc_GH2N_1612_MONOMER. KEGG R00485.